Glycerophospholipid metabolism - Streptococcus pneumoniae INV104 (serotype 1)
KEGG pathway sni00564
Organism: Streptococcus pneumoniae INV104 (serotype 1) (Prokaryotes > Bacteria > Bacilli > Streptococcus)
The steps and any description are KEGG's general ones. This genome's genes are matched to them by orthology.
Class: Metabolism > Lipid metabolism

## Reactions
- Phosphatidate => CDP-diacylglycerol. CTP + Phosphatidate <=> Diphosphate + CDP-diacylglycerol (R01799, EC 2.7.7.41). Catalysed by phosphatidate cytidylyltransferase: INV104_02210.
- sn-Glycero-3-phosphocholine => sn-Glycerol 3-phosphate + Choline. sn-Glycero-3-phosphocholine + H2O <=> Choline + sn-Glycerol 3-phosphate (R01030, EC 3.1.4.46). Catalysed by glycerophosphoryl diester phosphodiesterase: INV104_08550.
- sn-Glycerol 3-phosphate <=> Glycerone phosphate. sn-Glycerol 3-phosphate + NAD+ <=> Glycerone phosphate + NADH + H+ (R00842, EC 1.1.1.94). Catalysed by glycerol-3-phosphate dehydrogenase (NAD(P)+): gpsA (INV104_18030).
- 1-Acyl-sn-glycerol 3-phosphate => Phosphatidate. Phosphatidate + CoA <=> 1-Acyl-sn-glycerol 3-phosphate + Acyl-CoA (R02241, EC 2.3.1.51). Catalysed by 1-acyl-sn-glycerol-3-phosphate acyltransferase: INV104_13800.
- sn-Glycerol 3-phosphate <=> Glycerone phosphate. sn-Glycerol 3-phosphate + NADP+ <=> Glycerone phosphate + NADPH + H+ (R00844, EC 1.1.1.94). Catalysed by glycerol-3-phosphate dehydrogenase (NAD(P)+): gpsA.
- sn-Glycerol 3-phosphate <=> Glycerone phosphate. sn-Glycerol 3-phosphate + Oxygen <=> Glycerone phosphate + Hydrogen peroxide (R00846, EC 1.1.3.21). Catalysed by alpha-glycerophosphate oxidase: glpO (INV104_18870).
- sn-Glycerol 3-phosphate => 1-Acyl-sn-glycerol 3-phosphate. Acyl phosphate + sn-Glycerol 3-phosphate <=> 1-Acyl-sn-glycerol 3-phosphate + Orthophosphate (R12241, EC 2.3.1.275). Catalysed by acyl phosphate:glycerol-3-phosphate acyltransferase: INV104_07040.
- sn-Glycero-3-phosphoethanolamine => Ethanolamine + sn-Glycerol 3-phosphate. sn-Glycero-3-phosphoethanolamine + H2O <=> Ethanolamine + sn-Glycerol 3-phosphate (R01470, EC 3.1.4.46). Catalysed by glycerophosphoryl diester phosphodiesterase: INV104_08550.
- CDP-diacylglycerol => Phosphatidylglycerophosphate. CDP-diacylglycerol + sn-Glycerol 3-phosphate <=> CMP + Phosphatidylglycerophosphate (R01801, EC 2.7.8.5). Catalysed by CDP-diacylglycerol---glycerol-3-phosphate 3-phosphatidyltransferase: pgsA (INV104_19230).
- Phosphatidylglycerol => Cardiolipin. 2 Phosphatidylglycerol <=> Cardiolipin + Glycerol (R07390, EC 2.7.8.-). Catalysed by cardiolipin synthase A/B: INV104_01630.
